SRR9220478.asm1 (Gibbons-Lab/2021_microbiome_course_data): Membrane bioenergetics
Organism: an organism or community that the file does not name
4 reactions and 4 genes.
The model file names no subsystems; reactions are grouped by the subsystem or pathway that their identifiers have in BiGG, VMH, KEGG or MetaCyc, so a group may be only a fragment of its pathway.

1. FMN reductase  NADPH dependent
   FMN C17H19N4O9P + H+ + NADPH => Flavin mononucleotide reduced C17H21N4O9P + NADP+  (cytosol)

2. Menaquinol oxidase  71 protons
   2 H+ [cytosol] + Menaquinol 7 [cytosol] + 0.5 O2 [cytosol] => H2O [cytosol] + 2 H+ [extracellular space] + Menaquinone 7 [cytosol]
   Genes: k141_37_152 and k141_8_21

3. NADH dehydrogenase  Menaquinone 7  no proton
   H+ + Menaquinone 7 + NADH => Menaquinol 7 + NAD+  (cytosol)
   Genes: k141_19_13

4. Nitrate reductase
   2 H+ [cytosol] + Menaquinol 7 [cytosol] + Nitrate [cytosol] => H2O [cytosol] + 2 H+ [extracellular space] + Menaquinone 7 [cytosol] + Nitrite [cytosol]
   Genes: k141_46_147